Pentose phosphate pathway in Marivirga tractuosa DSM 4126
Subsystem of KBase model GCF_000183425.1, a genome-scale metabolic model of Marivirga tractuosa DSM 4126. It holds 9 reactions and 11 genes.
The model file names no subsystems; reactions are grouped by the subsystem or pathway that their identifiers have in BiGG, VMH, KEGG or MetaCyc, so a group may be only a fragment of its pathway.

reaction | equation | compartment | EC | gene rule | PMID
ATP:D-ribose 5-phosphotransferase | ATP + D-Ribose <-> ADP + H+ + ribose-5-phosphate | cytosol | 2.7.1.15 | FTRAC_RS16400 | -
D-ribose-5-phosphate aldose-ketose-isomerase | ribose-5-phosphate <-> D-Ribulose5-phosphate | cytosol | 5.3.1.6 | FTRAC_RS13080 | -
D-Ribulose-5-phosphate 3-epimerase | D-Ribulose5-phosphate <-> D-Xylulose5-phosphate | cytosol | 5.1.3.1 | FTRAC_RS02435 | -
Sedoheptulose-7-phosphate:D-glyceraldehyde-3-phosphate glycolaldehyde transferase | Glyceraldehyde3-phosphate + Sedoheptulose7-phosphate <-> ribose-5-phosphate + D-Xylulose5-phosphate | cytosol | 2.2.1.1 | FTRAC_RS04945 or FTRAC_RS04935 | -
ATP:D-ribose-5-phosphate diphosphotransferase | ATP + ribose-5-phosphate <-> AMP + H+ + PRPP | cytosol | 2.7.6.1 | FTRAC_RS02760 and FTRAC_RS10355 and FTRAC_RS13415 | -
2-deoxy-D-ribose-5-phosphate acetaldehyde-lyase (D-glyceraldehyde-3-phosphate-forming) | deoxyribose-5-phosphate <-> Acetaldehyde + Glyceraldehyde3-phosphate | cytosol | 4.1.2.4 | FTRAC_RS07080 | -
sedoheptulose-7-phosphate:D-glyceraldehyde-3-phosphate glyceronetransferase | Glyceraldehyde3-phosphate + Sedoheptulose7-phosphate <-> D-fructose-6-phosphate + D-Erythrose4-phosphate | cytosol | 2.2.1.2 | FTRAC_RS07040 | -
Deoxyribokinase | ADP + H+ + deoxyribose-5-phosphate <-> ATP + Thyminose | cytosol | 2.7.1.15 | FTRAC_RS16400 | -
D-Glucono-1,5-lactone lactonohydrolase | H2O + Gluconolactone -> H+ + GLCN | cytosol | 3.1.1.17 | FTRAC_RS12565 | -